De Novo Triacylglycerol Biosynthesis TG(18:0/22:4(7Z,10Z,13Z,16Z)/18:1(11Z)) (SMP0018677, PW019552)

Organism: Homo sapiens
Category: Metabolic

Steps
1. NADH + Dihydroxyacetone phosphate + Hydrogen Ion => NAD + Glycerol 3-phosphate; catalyst: Glycerol-3-phosphate dehydrogenase [NAD(+)], cytoplasmic (GPD1)
2. Stearoyl-CoA + Glycerol 3-phosphate => Coenzyme A + LPA(18:0/0:0); catalyst: Glycerol-3-phosphate acyltransferase 1, mitochondrial (GPAM)
3. LPA(18:0/0:0) + Adrenoyl-CoA => Coenzyme A + PA(18:0/22:4(7Z,10Z,13Z,16Z)); catalyst: 1-acyl-sn-glycerol-3-phosphate acyltransferase alpha (AGPAT1)
4. Water + PA(18:0/22:4(7Z,10Z,13Z,16Z)) => DG(18:0/22:4(7Z,10Z,13Z,16Z)/0:0) + Phosphate; catalyst: Phosphatidate phosphatase LPIN1 (LPIN1)
5. DG(18:0/22:4(7Z,10Z,13Z,16Z)/0:0) + cis-Vaccenoyl-CoA => Coenzyme A + TG(18:0/22:4(7Z,10Z,13Z,16Z)/18:1(11Z)); catalyst: Diacylglycerol O-acyltransferase 1 (DGAT1)

Linked pathways
Glycolysis via Dihydroxyacetone phosphate

Proteins
Glycerol-3-phosphate acyltransferase 1, mitochondrial (GPAM, Q9HCL2); Glycerol-3-phosphate dehydrogenase [NAD(+)], cytoplasmic (GPD1, P21695); 1-acyl-sn-glycerol-3-phosphate acyltransferase alpha (AGPAT1, Q99943); Diacylglycerol O-acyltransferase 1 (DGAT1, O75907); Phosphatidate phosphatase LPIN1 (LPIN1, Q14693)

Metabolites
Adrenoyl-CoA; Coenzyme A; DG(18:0/22:4(7Z,10Z,13Z,16Z)/0:0); Dihydroxyacetone phosphate; Glycerol 3-phosphate; Hydrogen Ion; LPA(18:0/0:0); NAD; NADH; PA(18:0/22:4(7Z,10Z,13Z,16Z)); Phosphate; Stearoyl-CoA; TG(18:0/22:4(7Z,10Z,13Z,16Z)/18:1(11Z)); Water; cis-Vaccenoyl-CoA

Description
A triglyceride (TG, triacylglycerol, TAG, or triacylglyceride) is an ester derived from glycerol and three fatty acids. Triglycerides are the main constituents of body fat in humans and other animals, as well as vegetable fat. They are also present in the blood to enable the bidirectional transference of adipose fat and blood glucose from the liver, and are a major component of human skin oils. (Wikipedia) De novo biosynthesis of triglycerides is also known as the phosphatidic acid pathway, and it is mainly associated with the liver and adipose tissue. All membrane-localized enzymes are coloured dark green in the image. First, dihydroxyacetone phosphate (or glycerone phosphate) from glycolysis is used by the cytosolic enzyme glycerol-3-phosphate dehydrogenase [NAD(+)] to synthesize sn-glycerol 3-phosphate. Second, the mitochondrial outer membrane enzyme glycerol-3-phosphate acyltransferase esterifies an acyl-group to the sn-1 position of sn-glycerol 3-phosphate to form 1-acyl-sn-glycerol 3-phosphate (lysophosphatidic acid or LPA). The next three steps are localized to the endoplasmic reticulum membrane. The enzyme 1-acyl-sn-glycerol-3-phosphate acyltransferase converts LPA into phosphatidic acid (1,2-diacyl-sn-glycerol 3-phosphate) by esterifying an acyl-group to the sn-2 position of the glycerol backbone. Next, magnesium-dependent phosphatidate phosphatase catalyzes the conversion of phosphatidic acid into diacylglycerol. Last, the enzyme diacylglycerol O-acyltransferase synthesizes triacylglycerol from diacylglycerol and a fatty acyl-CoA.

References
PMID 18238778, PMID 21873652, PMID 16214399, PMID 8944226, PMID 24549054, PMID 7772607, PMID 14702039, PMID 17974005